phytol degradation in an organism or community that the file does not name
Subsystem of Generated from BioCyc Pathway/Genome Database (SystemsBioinformatics/pub-data), a genome-scale metabolic model of an organism or community that the file does not name. It holds 3 reactions and 6 genes.
The model file names no subsystems; reactions are grouped by the subsystem or pathway that their identifiers have in BiGG, VMH, KEGG or MetaCyc, so a group may be only a fragment of its pathway.

1. phytol dehydrogenase (RXN66-478), EC 1.1.1.1
   phytol + NAD+ ⇌ phytenal + NADH + H+  (CCO-CYTOSOL)
   Genes: BP3751
   Note: BIOCYC: RXN66-478

2. RXN66-479, EC 1.2.1.3
   phytenal + NAD+ + H2O → phytenate + NADH + 2 H+  (CCO-CYTOSOL)
   Genes: (BP2157) or (BP0360)
   Note: BIOCYC: RXN66-479

3. phytenoyl-CoA synthetase (RXN66-480), EC 6.2.1.3
   phytenate + ATP + coenzyme A → phytenoyl-CoA + AMP + diphosphate  (CCO-CYTOSOL)
   Genes: (BP3246) or (BP1099) or (BP2811)
   Note: BIOCYC: RXN66-480